Nitrogen cycle - Mycobacterium intracellulare MOTT-02
KEGG pathway mit01310
Organism: Mycobacterium intracellulare MOTT-02 (Prokaryotes > Bacteria > Actinomycetota > Mycobacterium)
Projected from a reference pathway through KEGG orthologs, so not all of it need apply to this organism.
Class: Pathway map

[Dissimilatory nitrate reduction, nitrate => ammonia (module M00530, complete in this genome)]
Step 1: Nitrate => Nitrite. Nitrite + Acceptor + H2O <=> Nitrate + Reduced acceptor (R00798, EC 1.7.99.-). Catalysed by nitrate reductase / nitrite oxidoreductase, alpha subunit: OCO_12140; nitrate reductase / nitrite oxidoreductase, beta subunit: OCO_12150; nitrate reductase gamma subunit: OCO_12170. Alternatively: Nitrate + Hydroquinone <=> Nitrite + Quinone + H2O (R09497, EC 1.7.5.1). Catalysed by nitrate reductase / nitrite oxidoreductase, alpha subunit: OCO_12140; nitrate reductase / nitrite oxidoreductase, beta subunit: OCO_12150; nitrate reductase gamma subunit: OCO_12170.
Step 2: Nitrite => Ammonia. Ammonia + 3 NAD+ + 2 H2O <=> Nitrite + 3 NADH + 3 H+ (R00787, EC 1.7.1.15). Catalysed by nitrite reductase (NADH) large subunit: OCO_48120; nitrite reductase (NADH) small subunit: OCO_48110.

[Further reactions]
Nitric oxide => Nitrous oxide. 2 Nitric oxide + 2 Ferrocytochrome c + 2 H+ <=> Nitrous oxide + 2 Ferricytochrome c + H2O (R00294, EC 1.7.2.5). Catalysed by nitric oxide reductase subunit B: OCO_19730, OCO_38620.

[Modules complete in this genome]
Dissimilatory nitrate reduction, nitrate => ammonia (M00530)
